Transport, extracellular in Selenomonas bovis DSM 23594
Subsystem of EMBL GEMs Selenomonas bovis DSM 23594, a genome-scale metabolic model of Selenomonas bovis DSM 23594. It holds 45 reactions and 28 genes.
The model file names no subsystems; reactions are grouped by the subsystem or pathway that their identifiers have in BiGG, VMH, KEGG or MetaCyc, so a group may be only a fragment of its pathway.

- Acetaldehyde [extracellular space] ⇌ Acetaldehyde [cytosol]. Acetaldehyde reversible transport, spontaneous (no gene).
- 2-Oxoglutarate [cytosol] + L-Malate [extracellular space] ⇌ L-Malate [cytosol] + 2-Oxoglutarate [extracellular space]. Alpha ketoglutaratemalate transporter, encoded by WP_019542681.1.
- L-Alanine [extracellular space] + H+ [extracellular space] ⇌ L-Alanine [cytosol] + H+ [cytosol]. L alanine reversible transport via proton symport, encoded by WP_019543392.1 or WP_020700524.1.
- L-Alanine [extracellular space] + Sodium [extracellular space] → L-Alanine [cytosol] + Sodium [cytosol]. Alanine-Sodium symporter, encoded by WP_019542251.1 or WP_019543392.1.
- D Arabinose [extracellular space] ⇌ D Arabinose [cytosol]. D arabinose reversible transport, no gene assigned.
- L-Arginine [extracellular space] + H+ [extracellular space] → L-Arginine [cytosol] + H+ [cytosol]. L arganine reversible transport via proton symport, encoded by WP_019542377.1 or WP_019542415.1.
- L-Arginine [extracellular space] ⇌ L-Arginine [cytosol]. ARGtiDF, encoded by WP_019543443.1.
- L-Aspartate [extracellular space] + 3 H+ [extracellular space] → L-Aspartate [cytosol] + 3 H+ [cytosol]. L-asparate transport via proton symport (3 H), encoded by WP_020700526.1.
- 1,5-Diaminopentane [cytosol] + H+ [extracellular space] + L-Lysine [extracellular space] → H+ [cytosol] + L-Lysine [cytosol] + 1,5-Diaminopentane [extracellular space]. Lysine/Cadaverine antiporter, no gene assigned.
- L-Lysine [extracellular space] ⇌ L-Lysine [cytosol]. LYStiDF, encoded by WP_019543443.1.
- Choline [extracellular space] + H+ [extracellular space] ⇌ Choline [cytosol] + H+ [cytosol]. Choline transport via proton symport, no gene assigned.
- CO2 [extracellular space] ⇌ CO2 [cytosol]. CO2 transporter via diffusion, spontaneous (no gene).
- Carbon monoxide [cytosol] ⇌ Carbon monoxide [extracellular space]. CO transporter via diffusion, no gene assigned.
- Cytidine [extracellular space] + Sodium [extracellular space] → Cytidine [cytosol] + Sodium [cytosol]. Cytidine transport in via sodium symport, encoded by WP_019543014.1.
- H+ [extracellular space] + D-Lactate [extracellular space] ⇌ H+ [cytosol] + D-Lactate [cytosol]. D lactate transport via proton symport, encoded by WP_019543052.1.
- Fumarate [extracellular space] + 3 H+ [extracellular space] → Fumarate [cytosol] + 3 H+ [cytosol]. Fumarate transport via proton symport (3 H), encoded by WP_020700526.1.
- D-Glyceraldehyde [extracellular space] ⇌ D-Glyceraldehyde [cytosol]. Glyceraldehyde facilitated diffusion, encoded by WP_019543020.1.
- Glycerol [cytosol] ⇌ Glycerol [extracellular space]. Glycerol transport via channel, encoded by WP_019543020.1.
- Glycine [extracellular space] + H+ [extracellular space] ⇌ Glycine [cytosol] + H+ [cytosol]. Glycine reversible transport via proton symport, encoded by WP_019543392.1.
- Guanine [extracellular space] + H+ [extracellular space] → Guanine [cytosol] + H+ [cytosol]. Guanine reversible transport via proton symport, encoded by WP_019542624.1 or WP_081626362.1.
- H2O [extracellular space] ⇌ H2O [cytosol]. H2O transport via diffusion, spontaneous (no gene).
- Hydrogen sulfide [extracellular space] ⇌ Hydrogen sulfide [cytosol]. H2St, spontaneous (no gene).
- H+ [extracellular space] + Hypoxanthine [extracellular space] → H+ [cytosol] + Hypoxanthine [cytosol]. Hypoxanthine reversible transport via proton symport, encoded by WP_019542624.1 or WP_081626362.1.
- H+ [extracellular space] + L-Idonate [extracellular space] ⇌ H+ [cytosol] + L-Idonate [cytosol]. L-idonate transport via proton symport, reversible (EC 3.6.3), encoded by WP_026327820.1.
- H+ [extracellular space] + Potassium [extracellular space] → H+ [cytosol] + Potassium [cytosol]. Potassium reversible transport  via proton symport, encoded by WP_019542496.1 or WP_019543658.1.
- H+ [extracellular space] + Lactose [extracellular space] ⇌ H+ [cytosol] + Lactose [cytosol]. Lactose transport via proton symport, no gene assigned.
- H+ [extracellular space] + L-Lactate [extracellular space] ⇌ H+ [cytosol] + L-Lactate [cytosol]. L lactate reversible transport via proton symport, no gene assigned.
- 3 H+ [extracellular space] + L-Malate [extracellular space] → 3 H+ [cytosol] + L-Malate [cytosol]. Malate transport via proton symport (3 H), encoded by WP_020700526.1.
- ATP [cytosol] + H2O [cytosol] + Maltotetraose [extracellular space] → ADP [cytosol] + H+ [cytosol] + Maltotetraose [cytosol] + Phosphate [cytosol]. Maltotetraose transport via ABC system (EC 3.6.3), no gene assigned.
- H+ [extracellular space] + Melibiose [extracellular space] → H+ [cytosol] + Melibiose [cytosol]. Melibiose transport in via symport, encoded by WP_019542705.1.
- Ammonium [extracellular space] ⇌ Ammonium [cytosol]. Ammonia reversible transport, encoded by WP_019541906.1 or WP_019542296.1 (can also be spontaneous).
- O2 [extracellular space] ⇌ O2 [cytosol]. O2 transport  diffusion, spontaneous (no gene).
- Ornithine [extracellular space] ⇌ Ornithine [cytosol]. Ornithine transport via diffusion, encoded by WP_019543443.1.
- H+ [extracellular space] + Phosphate [extracellular space] ⇌ H+ [cytosol] + Phosphate [cytosol]. Phosphate reversible transport via symport, encoded by WP_019541974.1 or WP_019542091.1 or WP_019543831.1.
- Sodium [extracellular space] + (R)-Pantothenate [extracellular space] ⇌ Sodium [cytosol] + (R)-Pantothenate [cytosol]. Pantothenate sodium symporter, encoded by WP_019542254.1.
- H+ [extracellular space] + L-Proline [extracellular space] ⇌ H+ [cytosol] + L-Proline [cytosol]. L proline reversible transport via proton symport, encoded by WP_019541881.1 or WP_020700462.1.
- Sodium [extracellular space] + L-Proline [extracellular space] → Sodium [cytosol] + L-Proline [cytosol]. Na+/Proline-L symporter, encoded by WP_019541881.1.
- Sodium [extracellular space] + L-Serine [extracellular space] → Sodium [cytosol] + L-Serine [cytosol]. L-serine via sodium symport, encoded by WP_019543082.1.
- 2 Sodium [extracellular space] + Sulfate [extracellular space] → 2 Sodium [cytosol] + Sulfate [cytosol]. SO4t4 2, encoded by WP_019542443.1.
- Spermidine [cytosol] + H+ [extracellular space] → H+ [cytosol] + Spermidine [extracellular space]. Spermidine transport out via proton antiport, encoded by WP_019542307.1.
- 3 H+ [extracellular space] + Succinate [extracellular space] → 3 H+ [cytosol] + Succinate [cytosol]. Succintate transport via proton symport (3 H), encoded by WP_020700526.1.
- Sodium [extracellular space] + Thymidine [extracellular space] → Sodium [cytosol] + Thymidine [cytosol]. Thymidine transport in via sodium symport, encoded by WP_019543014.1.
- Sodium [extracellular space] + L-Threonine [extracellular space] → Sodium [cytosol] + L-Threonine [cytosol]. L-threonine  via sodium symport, encoded by WP_019543082.1.
- Urea [extracellular space] ⇌ Urea [cytosol]. Urea transport via facilitate diffusion, encoded by WP_019543020.1.
- Sodium [extracellular space] + Uridine [extracellular space] → Sodium [cytosol] + Uridine [cytosol]. Uridine transport in via sodium symport, encoded by WP_019543014.1.

Genes: WP_019542681.1, WP_019543392.1, WP_020700524.1, WP_019542251.1, WP_019542377.1, WP_019542415.1, WP_019543443.1, WP_020700526.1, WP_019543014.1, WP_019543052.1, WP_019543020.1, WP_019542624.1, WP_081626362.1, WP_026327820.1, WP_019542496.1, WP_019543658.1, WP_019542705.1, WP_019541906.1, WP_019542296.1, WP_019541974.1, WP_019542091.1, WP_019543831.1, WP_019542254.1, WP_019541881.1, WP_020700462.1, WP_019543082.1, WP_019542443.1, WP_019542307.1